long chain fatty acid ester synthesis (engineered) in an organism or community that the file does not name
Subsystem of C_acetobutylicum (DriesClose/Validation-PaRMMoSaHN), a genome-scale metabolic model of an organism or community that the file does not name. It holds 37 reactions and 4 genes.

- H+ + Pyruvate + TPP -> CO2 + 2-Hydroxyethyl-ThPP in the cytosol. pyruvate:thiamin diphosphate acetaldehydetransferase (decarboxylating) (EC 2.2.1.6, 4.1.3.18), encoded by ((BCPNCO_16165 or BCPNCO_18665) and BCPNCO_16195) or BCPNCO_19235. KEGG R00014; MetaNetX MNXR102428.
- TPP + Acetaldehyde <-> 2-Hydroxyethyl-ThPP in the cytosol. rxn00544 (EC 4.1.1.1), encoded by BCPNCO_19235. KEGG R00755; MetaNetX MNXR102421.
- H+ + Pyruvate -> CO2 + Acetaldehyde in the cytosol. pyruvate carboxy-lyase (acetaldehyde-forming) (EC 4.1.1.1), encoded by BCPNCO_19235. KEGG R00224; MetaNetX MNXR103379.
- ATP + CoA + Butyrate -> PPi + H+ + AMP + Butyryl-CoA in the cytosol. Butanoate:CoA ligase (AMP-forming) (EC 6.2.1.3), no gene assigned. KEGG R01176; MetaNetX MNXR106852.
- ATP + CoA + Palmitate -> PPi + H+ + AMP + Palmitoyl-CoA in the cytosol. Palmitate:CoA ligase (AMP-forming) (EC 6.2.1.3), no gene assigned. KEGG R01280; MetaNetX MNXR99153.
- ATP + CoA + fa1 -> PPi + AMP + fa1coa in the cytosol. FACOAL140(ISO) (EC 6.2.1.3), no gene assigned.
- ATP + CoA + fa4 -> PPi + AMP + fa4coa in the cytosol. FACOAL150(anteiso) (EC 6.2.1.3), no gene assigned.
- ATP + CoA + fa3 -> PPi + AMP + fa3coa in the cytosol. FACOAL150(ISO) (EC 6.2.1.3), no gene assigned.
- ATP + CoA + fa6 -> PPi + AMP + fa6coa in the cytosol. FACOAL160(ISO) (EC 6.2.1.3), no gene assigned.
- ATP + CoA + fa12 -> PPi + AMP + fa12coa in the cytosol. FACOAL170(anteiso) (EC 6.2.1.3), no gene assigned.
- ATP + CoA + fa11 -> PPi + AMP + fa11coa in the cytosol. FACOAL170(ISO) (EC 6.2.1.3), no gene assigned.
- ATP + CoA + Myristic acid -> PPi + H+ + AMP + Myristoyl-CoA in the cytosol. acyl-coenzyme A ligase (EC 6.2.1.3), no gene assigned.
- ATP [cytosol] + CoA [cytosol] + H+ [extracellular space] + Decanoate [extracellular space] -> PPi [cytosol] + 2 H+ [cytosol] + AMP [cytosol] + Decanoyl-CoA [cytosol]. fatty-acid-CoA ligase (decanoate transport via vectoral Co-A coupling) (EC 6.2.1.3), no gene assigned.
- ATP [cytosol] + CoA [cytosol] + H+ [extracellular space] + ddca [extracellular space] -> PPi [cytosol] + 2 H+ [cytosol] + AMP [cytosol] + Lauroyl-CoA [cytosol]. fatty-acid-CoA ligase (dodecanoate transport via vectoral Co-A coupling) (EC 6.2.1.3), no gene assigned.
- ATP [cytosol] + CoA [cytosol] + H+ [extracellular space] + Myristic acid [extracellular space] -> PPi [cytosol] + 2 H+ [cytosol] + AMP [cytosol] + Myristoyl-CoA [cytosol]. fatty-acid-CoA ligase (tetradecanoate transport via vectoral Co-A coupling) (EC 6.2.1.3), no gene assigned.
- ATP [cytosol] + CoA [cytosol] + H+ [extracellular space] + tetradecenoate [extracellular space] -> PPi [cytosol] + H+ [cytosol] + AMP [cytosol] + Tetradecenoyl-CoA [cytosol]. fatty-acid-CoA ligase (tetradecenoate transport via vectoral Co-A coupling) (EC 6.2.1.3), no gene assigned.
- ATP [cytosol] + CoA [cytosol] + H+ [extracellular space] + Palmitate [extracellular space] -> PPi [cytosol] + 2 H+ [cytosol] + AMP [cytosol] + Palmitoyl-CoA [cytosol]. fatty-acid-CoA ligase (hexadecanoate transport via vectoral Co-A coupling) (EC 6.2.1.3), no gene assigned.
- ATP [cytosol] + CoA [cytosol] + H+ [extracellular space] + hexadecenoate [extracellular space] -> PPi [cytosol] + H+ [cytosol] + AMP [cytosol] + Hexadecenoyl-CoA [cytosol]. fatty-acid-CoA ligase (hexadecenoate transport via vectoral Co-A coupling) (EC 6.2.1.3), no gene assigned.
- ATP [cytosol] + CoA [cytosol] + H+ [extracellular space] + ocdca [extracellular space] -> PPi [cytosol] + 2 H+ [cytosol] + AMP [cytosol] + strcoa [cytosol]. fatty-acid-CoA ligase (octadecanoate transport via vectoral Co-A coupling) (EC 6.2.1.3), no gene assigned.
- ATP [cytosol] + CoA [cytosol] + H+ [extracellular space] + octadecenoate [extracellular space] -> PPi [cytosol] + H+ [cytosol] + AMP [cytosol] + Octadecenoyl-CoA [cytosol]. fatty-acid-CoA ligase (octadecenoate transport via vectoral Co-A coupling) (EC 6.2.1.3), no gene assigned.
- ATP [cytosol] + CoA [cytosol] + H+ [extracellular space] + Hexanoate [extracellular space] -> PPi [cytosol] + 2 H+ [cytosol] + AMP [cytosol] + Hexanoyl-CoA [cytosol]. fatty-acid-CoA ligase (hexanoate transport via vectoral Co-A coupling) (EC 6.2.1.3), no gene assigned.
- ATP [cytosol] + CoA [cytosol] + H+ [extracellular space] + octanoate [extracellular space] -> PPi [cytosol] + 2 H+ [cytosol] + AMP [cytosol] + Octanoyl-CoA [cytosol]. fatty-acid-CoA ligase (octanoate transport via vectoral Co-A coupling) (EC 6.2.1.3), no gene assigned.
- ATP + CoA + octanoate -> PPi + H+ + AMP + Octanoyl-CoA in the cytosol. octanoyl-CoA ligase (EC 6.2.1.3), no gene assigned. MetaNetX MNXR99205.
- ATP + CoA + octadecynoate -> PPi + AMP + Octadecynoyl-CoA in the cytosol. fatty-acid--CoA ligase (octadecynoate) (EC 6.2.1.3), no gene assigned.
- ATP + CoA + ocdca -> PPi + H+ + AMP + strcoa in the cytosol. acyl-coenzyme A ligase (EC 6.2.1.3), no gene assigned. MetaNetX MNXR99164.
- ATP + CoA + ddca -> PPi + H+ + AMP + Lauroyl-CoA in the cytosol. acyl-coenzyme A ligase (EC 6.2.1.3), no gene assigned. MetaNetX MNXR120051.
- ATP + CoA + Decanoate -> PPi + H+ + AMP + Decanoyl-CoA in the cytosol. fatty-acid--CoA ligase (decanoate), peroxisomal (EC 6.2.1.3), no gene assigned. MetaNetX MNXR118203.
- ATP + CoA + Fatty acid (Iso-C16:1) <-> PPi + H+ + AMP + Iso-C16:1 CoA in the cytosol. fatty-acid--CoA ligase (Iso-C16:1) (EC 6.2.1.3), no gene assigned.
- ATP + CoA + Fatty acid (Anteiso-C17:1) <-> PPi + H+ + AMP + Anteiso-C17:1 CoA in the cytosol. fatty-acid--CoA ligase (anteiso-C17:1) (EC 6.2.1.3), no gene assigned.
- ATP + CoA + Fatty acid (Iso-C17:1) <-> PPi + H+ + AMP + Iso-C17:1 CoA in the cytosol. fatty-acid--CoA ligase (Iso-C17:1) (EC 6.2.1.3), no gene assigned.
- ATP + CoA + fa1 -> PPi + AMP + Iso-C14:0 CoA in the cytosol. fatty-acid--CoA ligase (Iso-C14:0) (EC 6.2.1.3), no gene assigned.
- ATP + CoA + fa4 -> PPi + AMP + Anteiso-C15:0 CoA in the cytosol. fatty-acid--CoA ligase (anteiso-C15:0) (EC 6.2.1.3), no gene assigned.
- ATP + CoA + fa3 -> PPi + AMP + Iso-C15:0 CoA in the cytosol. fatty-acid--CoA ligase (Iso-C15:0) (EC 6.2.1.3), no gene assigned.
- ATP + CoA + fa6 -> PPi + AMP + Iso-C16:0 CoA in the cytosol. fatty-acid--CoA ligase (Iso-C16:0) (EC 6.2.1.3), no gene assigned.
- ATP + CoA + fa11 -> PPi + AMP + Iso-C17:0 CoA in the cytosol. fatty-acid--CoA ligase (Iso-C17:0) (EC 6.2.1.3), no gene assigned.
- ATP + CoA + Oleate -> PPi + H+ + AMP + cis-octadec-9-enoyl-coa in the cytosol. acyl coa transferase (c18:1(c9)) (EC 6.2.1.3), no gene assigned. MetaNetX MNXR122919.
- H+ + 4MOP -> CO2 + 3-Methylbutanal in the cytosol. 4-Methyl-2-oxopentanoate decarboxylase (EC 4.1.1.1), encoded by BCPNCO_19235. MetaNetX MNXR95033.